Purine and Pyrimidine Biosynthesis in Clostridium botulinum A str Hall
Subsystem of EMBL GEMs Clostridium botulinum A str Hall, a genome-scale metabolic model of Clostridium botulinum A str Hall. It holds 23 reactions and 27 genes.
The model file names no subsystems; reactions are grouped by the subsystem or pathway that their identifiers have in BiGG, VMH, KEGG or MetaCyc, so a group may be only a fragment of its pathway.

reaction | equation | compartment | EC | gene rule | PMID
Adenylosuccinate synthase | L-Aspartate + GTP + IMP -> N6-(1,2-Dicarboxyethyl)-AMP + GDP + 2 H+ + Phosphate | cytosol | 6.3.4.4 | YP_001389337.1 | -
Adenylsuccinate lyase | N6-(1,2-Dicarboxyethyl)-AMP <-> AMP + Fumarate | cytosol | 4.3.2.2 | YP_001388086.1 | -
Adenylosuccinate lyase | (S)-2-[5-Amino-1-(5-phospho-D-ribosyl)imidazole-4-carboxamido]succinate <-> 5-Amino-1-(5-Phospho-D-ribosyl)imidazole-4-carboxamide + Fumarate | cytosol | 4.3.2.2 | YP_001388086.1 | -
Phosphoribosylaminoimidazolecarboxamide formyltransferase | 10-Formyltetrahydrofolate + 5-Amino-1-(5-Phospho-D-ribosyl)imidazole-4-carboxamide <-> 5-Formamido-1-(5-phospho-D-ribosyl)imidazole-4-carboxamide + 5,6,7,8-Tetrahydrofolate | cytosol | 2.1.2.3 | YP_001388606.1 | -
IMP cyclohydrolase | H2O + IMP <-> 5-Formamido-1-(5-phospho-D-ribosyl)imidazole-4-carboxamide | cytosol | 3.5.4.10 | YP_001388606.1 | -
Phosphoribosylglycinamide formyltransferase | 10-Formyltetrahydrofolate + N1-(5-Phospho-D-ribosyl)glycinamide <-> N2-Formyl-N1-(5-phospho-D-ribosyl)glycinamide + H+ + 5,6,7,8-Tetrahydrofolate | cytosol | 2.1.2.2 | YP_001388607.1 | -
Phosphoribosylformylglycinamidine synthase | ATP + N2-Formyl-N1-(5-phospho-D-ribosyl)glycinamide + L-Glutamine + H2O -> ADP + 2-(Formamido)-N1-(5-phospho-D-ribosyl)acetamidine + L-Glutamate + H+ + Phosphate | cytosol | 6.3.5.3 | YP_001388292.1 | -
Phosphoribosylaminoimidazole synthase | ATP + 2-(Formamido)-N1-(5-phospho-D-ribosyl)acetamidine -> ADP + 5-amino-1-(5-phospho-D-ribosyl)imidazole + 2 H+ + Phosphate | cytosol | 6.3.3.1 | YP_001388608.1 | -
Phosphoribosylaminoimidazole carboxylase | 5-amino-1-(5-phospho-D-ribosyl)imidazole + ATP + Bicarbonate -> 5-phosphoribosyl-5-carboxyaminoimidazole + ADP + H+ + Phosphate | cytosol | 6.3.4.18 | YP_001386064.1 | -
Phosphoribosylaminoimidazole carboxylase (mutase rxn) | 5-amino-1-(5-phospho-D-ribosyl)imidazole-4-carboxylate <-> 5-phosphoribosyl-5-carboxyaminoimidazole | cytosol | 5.4.99.18 | YP_001386064.1 | -
Aspartate carbamoyltransferase | L-Aspartate + Carbamoyl phosphate -> N-Carbamoyl-L-aspartate + H+ + Phosphate | cytosol | 2.1.3.2 | YP_001388970.1 and YP_001388971.1 | -
Dihydroorotase | (S)-Dihydroorotate + H2O <-> N-Carbamoyl-L-aspartate + H+ | cytosol | 3.5.2.3 | YP_001388969.1 or YP_001389157.1 | -
CTP synthase (glutamine) | ATP + L-Glutamine + H2O + UTP -> ADP + CTP + L-Glutamate + 2 H+ + Phosphate | cytosol | 6.3.4.2 | YP_001386091.1 | -
Dihydroorotic acid (menaquinone-8) | (S)-Dihydroorotate + Menaquinone 8 -> Menaquinol 8 + Orotate | cytosol | - | YP_001388966.1 and YP_001388967.1 | -
Orotate phosphoribosyltransferase | Orotidine 5'-phosphate + Diphosphate <-> Orotate + 5-Phospho-alpha-D-ribose 1-diphosphate | cytosol | 2.4.2.10 | YP_001388965.1 | -
Glutamine phosphoribosyldiphosphate amidotransferase | L-Glutamine + H2O + 5-Phospho-alpha-D-ribose 1-diphosphate -> L-Glutamate + Diphosphate + 5-Phospho-beta-D-ribosylamine | cytosol | 2.4.2.14 | YP_001388609.1 | -
Phosphoribosylglycinamide synthase | ATP + Glycine + 5-Phospho-beta-D-ribosylamine <-> ADP + N1-(5-Phospho-D-ribosyl)glycinamide + H+ + Phosphate | cytosol | 6.3.4.13 | YP_001388605.1 | -
Dihydoorotic acid dehydrogenase  irreversible | (S)-Dihydroorotate + O2 -> Hydrogen peroxide + Orotate | cytosol | 1.3.99.11 | YP_001388044.1 and YP_001389244.1 | -
IMP dehydrogenase | H2O + IMP + NAD+ -> H+ + NADH + Xanthosine 5'-phosphate | cytosol | 1.1.1.205 | YP_001386155.1 or YP_001386994.1 or YP_001388187.1 or YP_001389020.1 | -
GMP synthase | ATP + L-Glutamine + H2O + Xanthosine 5'-phosphate -> AMP + L-Glutamate + GMP + 2 H+ + Diphosphate | cytosol | 6.3.5.2 | YP_001389019.1 | -
Guanylate kinase  GMPdATP | DATP + GMP <-> DADP + GDP | cytosol | 2.7.4.8 | YP_001388212.1 | -
Orotidine-5'-phosphate decarboxylase | H+ + Orotidine 5'-phosphate -> CO2 + UMP | cytosol | 4.1.1.23 | YP_001388968.1 | -
Phosphoribosylaminoimidazolesuccinocarboxamide synthase | 5-amino-1-(5-phospho-D-ribosyl)imidazole-4-carboxylate + L-Aspartate + ATP -> (S)-2-[5-Amino-1-(5-phospho-D-ribosyl)imidazole-4-carboxamido]succinate + ADP + H+ + Phosphate | cytosol | 6.3.2.6 | YP_001388610.1 | -

Genes: YP_001388086.1, YP_001389337.1, YP_001388606.1, YP_001386064.1, YP_001388970.1, YP_001388971.1, YP_001386091.1, YP_001388966.1, YP_001388967.1, YP_001388044.1, YP_001389244.1, YP_001388969.1, YP_001389157.1, YP_001388607.1, YP_001388212.1, YP_001388609.1, YP_001389019.1, YP_001386155.1, YP_001386994.1, YP_001388187.1, YP_001389020.1, YP_001388968.1, YP_001388965.1, YP_001388605.1, YP_001388608.1, YP_001388610.1, YP_001388292.1